A KEGG organism pathway
Organism: Ilyobacter polytropus (Prokaryotes > Bacteria > Fusobacteriota > Ilyobacter)
Genes are placed on KEGG's reference pathway by orthology. The organism may not use every step.

## Reaction sequence 1
Step 1: Uroporphyrinogen III => Precorrin 2. 2 S-Adenosyl-L-methionine + Uroporphyrinogen III <=> 2 S-Adenosyl-L-homocysteine + Precorrin 2 (R03194, EC 2.1.1.107). Catalysed by uroporphyrinogen III methyltransferase / synthase: Ilyop_2378.
Step 2: Precorrin 2 => Sirohydrochlorin. Precorrin 2 + NAD+ <=> Sirohydrochlorin + NADH + H+ (R03947, EC 1.3.1.76). Catalysed by precorrin-2 dehydrogenase: Ilyop_2385.
Step 3: Sirohydrochlorin => Cobalt-sirohydrochlorin. Sirohydrochlorin + Cobalt ion <=> Cobalt-sirohydrochlorin + 2 H+ (R05807, EC 4.99.1.3). Catalysed by sirohydrochlorin cobaltochelatase: Ilyop_2621, Ilyop_2622.
Step 4: Cobalt-sirohydrochlorin => Cobalt-factor III. Cobalt-sirohydrochlorin + S-Adenosyl-L-methionine <=> Cobalt-factor III + S-Adenosyl-L-homocysteine (R05808, EC 2.1.1.151). Catalysed by precorrin-2/cobalt-factor-2 C20-methyltransferase: Ilyop_2368.
Step 5: Cobalt-factor III => Cobalt-precorrin 4. S-Adenosyl-L-methionine + Cobalt-factor III + Reduced acceptor <=> S-Adenosyl-L-homocysteine + Cobalt-precorrin 4 + Acceptor (R11580, EC 2.1.1.272). Catalysed by precorrin-3B C17-methyltransferase / cobalt-factor III methyltransferase: Ilyop_2371.
Step 6: Cobalt-precorrin 4 => Cobalt-precorrin 5A. Cobalt-precorrin 4 + S-Adenosyl-L-methionine <=> Cobalt-precorrin 5A + S-Adenosyl-L-homocysteine (R05810, EC 2.1.1.271). Catalysed by precorrin-4/cobalt-precorrin-4 C11-methyltransferase: precorrin-4 C11-methyltransferase (Ilyop_2369).
Step 7: Cobalt-precorrin 5A => Cobalt-precorrin 5B. Cobalt-precorrin 5A + H2O <=> Cobalt-precorrin 5B + Acetaldehyde (R07772, EC 3.7.1.12). Catalysed by cobalt-precorrin 5A hydrolase: Ilyop_2370.
Step 8: Cobalt-precorrin 5B => Cobalt-precorrin 6. Cobalt-precorrin 5B + S-Adenosyl-L-methionine <=> Cobalt-precorrin 6 + S-Adenosyl-L-homocysteine (R07773, EC 2.1.1.195). Catalysed by cobalt-precorrin-5B (C1)-methyltransferase: Ilyop_2365.
Step 9: Cobalt-precorrin 6 => Cobalt-dihydro-precorrin 6. Cobalt-precorrin 6 + NADH + H+ <=> Cobalt-dihydro-precorrin 6 + NAD+ (R05812, EC 1.3.1.106). Catalysed by precorrin-6A/cobalt-precorrin-6A reductase: Ilyop_2372.
Step 10: Cobalt-dihydro-precorrin 6 => Cobalt-precorrin 7. Cobalt-dihydro-precorrin 6 + S-Adenosyl-L-methionine <=> Cobalt-precorrin 7 + S-Adenosyl-L-homocysteine + CO2 (R07774, EC 2.1.1.196). Catalysed by cobalt-precorrin-6B (C15)-methyltransferase: Ilyop_2367.
Step 11: Cobalt-precorrin 7 => Cobalt-precorrin 8. Cobalt-precorrin 7 + S-Adenosyl-L-methionine <=> Cobalt-precorrin 8 + S-Adenosyl-L-homocysteine (R07775, EC 2.1.1.289). Catalysed by cobalt-precorrin-7 (C5)-methyltransferase: Ilyop_2366.
Step 12: Cobalt-precorrin 8 <=> Cobyrinate (R05814, EC 5.4.99.60). Catalysed by precorrin-8X/cobalt-precorrin-8 methylmutase: Ilyop_2364.
Step 13: Cobyrinate => Cob(II)yrinate a,c diamide. Cobyrinate + 2 L-Glutamine + 2 ATP + 2 H2O <=> Cob(II)yrinate a,c diamide + 2 L-Glutamate + 2 ADP + 2 Orthophosphate (R05815, EC 6.3.5.11). Catalysed by cobyrinic acid a,c-diamide synthase: hydrogenobyrinic acid a (Ilyop_2363).

## Reaction sequence 2
Step 1: Cob(II)yrinate a,c diamide => Adenosyl cobyrinate a,c diamide. 2 ATP + 2 Cob(II)yrinate a,c diamide + [Reduced NADPH---hemoprotein reductase] <=> 2 Triphosphate + 2 Adenosyl cobyrinate a,c diamide + [Oxidized NADPH---hemoprotein reductase] (R12184, EC 2.5.1.17). Catalysed by cob(I)alamin adenosyltransferase: Ilyop_0601; cob(I)alamin adenosyltransferase: Ilyop_1593.
Step 2: Adenosyl cobyrinate a,c diamide => Adenosyl cobyrinate hexaamide. Adenosyl cobyrinate a,c diamide + 4 L-Glutamine + 4 ATP + 4 H2O <=> Adenosyl cobyrinate hexaamide + 4 L-Glutamate + 4 Orthophosphate + 4 ADP (R05225, EC 6.3.5.10). Catalysed by adenosylcobyric acid synthase: Ilyop_1222, Ilyop_2373.
Step 3: Adenosyl cobyrinate hexaamide => Adenosyl cobinamide. ATP + Adenosyl cobyrinate hexaamide + (R)-1-Aminopropan-2-ol <=> ADP + Orthophosphate + Adenosyl cobinamide (R07302, EC 6.3.1.10). Catalysed by adenosylcobinamide-phosphate synthase: Ilyop_2374.
Step 4: Adenosyl cobinamide => Adenosyl cobinamide phosphate. Adenosyl cobinamide + ATP <=> Adenosyl cobinamide phosphate + ADP (R05221, EC 2.7.1.156). Catalysed by adenosylcobinamide kinase / adenosylcobinamide-phosphate guanylyltransferase: Ilyop_0511. Alternatively: Adenosyl cobinamide + GTP <=> Adenosyl cobinamide phosphate + GDP (R06558, EC 2.7.1.156). Catalysed by adenosylcobinamide kinase / adenosylcobinamide-phosphate guanylyltransferase: Ilyop_0511.
- Alternative to steps 3-4: Adenosyl cobyrinate hexaamide => Adenosyl cobinamide phosphate. Adenosyl cobyrinate hexaamide + D-1-Aminopropan-2-ol O-phosphate + ATP <=> Adenosyl cobinamide phosphate + ADP + Orthophosphate (R06529, EC 6.3.1.10). Catalysed by adenosylcobinamide-phosphate synthase: Ilyop_2374.
Step 5: Adenosyl cobinamide phosphate => Adenosine-GDP-cobinamide. Adenosyl cobinamide phosphate + GTP <=> Adenosine-GDP-cobinamide + Diphosphate (R05222, EC 2.7.7.62). Catalysed by adenosylcobinamide kinase / adenosylcobinamide-phosphate guanylyltransferase: Ilyop_0511.
Step 6: New starting compound: Dimethylbenzimidazole => N1-(5-Phospho-alpha-D-ribosyl)-5,6-dimethylbenzimidazole. Nicotinate D-ribonucleotide + Dimethylbenzimidazole <=> Nicotinate + N1-(5-Phospho-alpha-D-ribosyl)-5,6-dimethylbenzimidazole + H+ (R04148, EC 2.4.2.21). Catalysed by nicotinate-nucleotide--dimethylbenzimidazole phosphoribosyltransferase: Ilyop_0514.
Step 7: N1-(5-Phospho-alpha-D-ribosyl)-5,6-dimethylbenzimidazole => alpha-Ribazole. N1-(5-Phospho-alpha-D-ribosyl)-5,6-dimethylbenzimidazole + H2O <=> alpha-Ribazole + Orthophosphate (R04594, EC 3.1.3.73). Catalysed by alpha-ribazole phosphatase: Ilyop_0513.
Step 8: Adenosine-GDP-cobinamide + alpha-Ribazole => Cobamide coenzyme. Cobamide coenzyme + GMP <=> Adenosine-GDP-cobinamide + alpha-Ribazole (R05223, EC 2.7.8.26). Catalysed by adenosylcobinamide-GDP ribazoletransferase: Ilyop_0512.

## Reaction sequence 3
Step 1: L-Glutamine => Carbamoyl phosphate. 2 ATP + L-Glutamine + HCO3- + H2O <=> 2 ADP + Orthophosphate + L-Glutamate + Carbamoyl phosphate (R00575, EC 6.3.5.5). Catalysed by carbamoyl-phosphate synthase large subunit: Ilyop_2208, Ilyop_2590; carbamoyl-phosphate synthase small subunit: Ilyop_2207, Ilyop_2591.
Step 2: Carbamoyl phosphate => N-Carbamoyl-L-aspartate. Carbamoyl phosphate + L-Aspartate <=> Orthophosphate + N-Carbamoyl-L-aspartate (R01397, EC 2.1.3.2). Catalysed by aspartate carbamoyltransferase catalytic subunit: Ilyop_2491; aspartate carbamoyltransferase regulatory subunit: Ilyop_2490.
Step 3: N-Carbamoyl-L-aspartate => (S)-Dihydroorotate. (S)-Dihydroorotate + H2O <=> N-Carbamoyl-L-aspartate (R01993, EC 3.5.2.3). Catalysed by dihydroorotase: Ilyop_2486.
Step 4: (S)-Dihydroorotate => Orotate. (S)-Dihydroorotate + NAD+ <=> Orotate + H+ + NADH (R01869, EC 1.3.1.14). Catalysed by dihydroorotate dehydrogenase electron transfer subunit: Ilyop_2489; dihydroorotate dehydrogenase (NAD+) catalytic subunit: Ilyop_2488.
Step 5: Orotate + 5-Phospho-alpha-D-ribose 1-diphosphate => Orotidine 5'-phosphate. Orotidine 5'-phosphate + Diphosphate <=> Orotate + 5-Phospho-alpha-D-ribose 1-diphosphate (R01870, EC 2.4.2.10). Catalysed by orotate phosphoribosyltransferase: Ilyop_2485.
Step 6: Orotidine 5'-phosphate => UMP. Orotidine 5'-phosphate <=> UMP + CO2 (R00965, EC 4.1.1.23). Catalysed by orotidine-5'-phosphate decarboxylase: Ilyop_2487.

## Reaction sequence 4
Step 1: UMP <=> UDP. ATP + UMP <=> ADP + UDP (R00158, EC 2.7.4.22). Catalysed by uridylate kinase: Ilyop_1776.
Step 2: UDP <=> UTP. ATP + UDP <=> ADP + UTP (R00156, EC 2.7.4.6). Catalysed by nucleoside-diphosphate kinase: Ilyop_0679.
Step 3: UTP => CTP. ATP + UTP + Ammonia <=> ADP + Orthophosphate + CTP (R00571, EC 6.3.4.2). Catalysed by CTP synthase: Ilyop_0622. Alternatively: ATP + UTP + L-Glutamine + H2O <=> ADP + Orthophosphate + CTP + L-Glutamate (R00573, EC 6.3.4.2). Catalysed by CTP synthase: Ilyop_0622.
Step 4: CTP <=> CDP. ATP + CDP <=> ADP + CTP (R00570, EC 2.7.4.6). Catalysed by nucleoside-diphosphate kinase: Ilyop_0679.

## Reaction sequence 5
Step 1: L-Aspartate => Iminoaspartate. L-Aspartate + Oxygen <=> Iminoaspartate + Hydrogen peroxide (R00481, EC 1.4.3.16). Catalysed by L-aspartate oxidase: Ilyop_2324.
Step 2: Iminoaspartate => Quinolinate. Quinolinate + 2 H2O + Orthophosphate <=> Iminoaspartate + Glycerone phosphate (R04292, EC 2.5.1.72). Catalysed by quinolinate synthase: Ilyop_2325.
Step 3: Quinolinate => Nicotinate D-ribonucleotide. Nicotinate D-ribonucleotide + Diphosphate + CO2 <=> Quinolinate + 5-Phospho-alpha-D-ribose 1-diphosphate (R03348, EC 2.4.2.19). Catalysed by nicotinate-nucleotide pyrophosphorylase (carboxylating): Ilyop_2323.
Step 4: Nicotinate D-ribonucleotide => Deamino-NAD+. ATP + Nicotinate D-ribonucleotide <=> Diphosphate + Deamino-NAD+ (R03005, EC 2.7.7.18). Catalysed by nicotinate-nucleotide adenylyltransferase: Ilyop_1081.
Step 5: Deamino-NAD+ => NAD+. ATP + Deamino-NAD+ + Ammonia <=> AMP + Diphosphate + NAD+ (R00189, EC 6.3.1.5). Catalysed by NAD+ synthase: Ilyop_1710.

## Reaction sequence 6
Step 1: L-Valine <=> 3-Methyl-2-oxobutanoic acid. L-Valine + 2-Oxoglutarate <=> 3-Methyl-2-oxobutanoic acid + L-Glutamate (R01214, EC 2.6.1.42). Catalysed by branched-chain amino acid aminotransferase: Ilyop_1691.
Step 2: 3-Methyl-2-oxobutanoic acid => 2-Dehydropantoate. 5,10-Methylenetetrahydrofolate + 3-Methyl-2-oxobutanoic acid + H2O <=> Tetrahydrofolate + 2-Dehydropantoate (R01226, EC 2.1.2.11). Catalysed by 3-methyl-2-oxobutanoate hydroxymethyltransferase: Ilyop_1143.
Step 3: 2-Dehydropantoate => (R)-Pantoate. (R)-Pantoate + NADP+ <=> 2-Dehydropantoate + NADPH + H+ (R02472, EC 1.1.1.169). Catalysed by 2-dehydropantoate 2-reductase: Ilyop_1178.
Step 4: New starting compound: L-Aspartate => beta-Alanine. L-Aspartate <=> beta-Alanine + CO2 (R00489, EC 4.1.1.11). Catalysed by aspartate 1-decarboxylase: Ilyop_1141.
Step 5: (R)-Pantoate + beta-Alanine => Pantothenate. ATP + (R)-Pantoate + beta-Alanine <=> AMP + Diphosphate + Pantothenate (R02473, EC 6.3.2.1). Catalysed by pantoate--beta-alanine ligase: Ilyop_1142.

## Reaction sequence 7
Step 1: Pantothenate => D-4'-Phosphopantothenate. ATP + Pantothenate <=> ADP + D-4'-Phosphopantothenate (R03018, EC 2.7.1.33). Catalysed by type III pantothenate kinase: Ilyop_1430.
Step 2: D-4'-Phosphopantothenate => (R)-4'-Phosphopantothenoyl-L-cysteine. CTP + D-4'-Phosphopantothenate + L-Cysteine <=> CMP + Diphosphate + (R)-4'-Phosphopantothenoyl-L-cysteine (R04231, EC 6.3.2.5). Catalysed by phosphopantothenoylcysteine decarboxylase / phosphopantothenate---cysteine ligase: Ilyop_1170.
Step 3: (R)-4'-Phosphopantothenoyl-L-cysteine => Pantetheine 4'-phosphate. (R)-4'-Phosphopantothenoyl-L-cysteine <=> Pantetheine 4'-phosphate + CO2 (R03269, EC 4.1.1.36). Catalysed by phosphopantothenoylcysteine decarboxylase / phosphopantothenate---cysteine ligase: Ilyop_1170.
Step 4: Pantetheine 4'-phosphate => Dephospho-CoA. ATP + Pantetheine 4'-phosphate <=> Diphosphate + Dephospho-CoA (R03035, EC 2.7.7.3). Catalysed by pantetheine-phosphate adenylyltransferase: Ilyop_1503.
Step 5: Dephospho-CoA => CoA. ATP + Dephospho-CoA <=> ADP + CoA (R00130, EC 2.7.1.24). Catalysed by dephospho-CoA kinase: Ilyop_0213.

## Reaction sequence 8
Step 1: IMP => N6-(1,2-Dicarboxyethyl)-AMP. GTP + IMP + L-Aspartate <=> GDP + Orthophosphate + N6-(1,2-Dicarboxyethyl)-AMP (R01135, EC 6.3.4.4). Catalysed by adenylosuccinate synthase: Ilyop_1375.
Step 2: N6-(1,2-Dicarboxyethyl)-AMP => AMP. N6-(1,2-Dicarboxyethyl)-AMP <=> Fumarate + AMP (R01083, EC 4.3.2.2). Catalysed by adenylosuccinate lyase: Ilyop_0196.
Step 3: AMP => ADP. ATP + AMP <=> 2 ADP (R00127, EC 2.7.4.3). Catalysed by adenylate kinase: Ilyop_1789.
Step 4: ADP => ATP. ATP + NDP <=> ADP + Nucleoside triphosphate (R00331, EC 2.7.4.6). Catalysed by nucleoside-diphosphate kinase: Ilyop_0679.

## Reaction sequence 9
Step 1: Tetrahydrofolate => 5,10-Methylenetetrahydrofolate. 5,10-Methylenetetrahydrofolate + Glycine + H2O <=> Tetrahydrofolate + L-Serine (R00945, EC 2.1.2.1). Catalysed by glycine hydroxymethyltransferase: Ilyop_0440.
Step 2: 5,10-Methylenetetrahydrofolate <=> 5,10-Methenyltetrahydrofolate. 5,10-Methylenetetrahydrofolate + NADP+ <=> 5,10-Methenyltetrahydrofolate + NADPH (R01220, EC 1.5.1.5). Catalysed by methylenetetrahydrofolate dehydrogenase (NADP+) / methenyltetrahydrofolate cyclohydrolase: 5 (Ilyop_0676).
Step 3: 5,10-Methenyltetrahydrofolate <=> 10-Formyltetrahydrofolate. 5,10-Methenyltetrahydrofolate + H2O <=> 10-Formyltetrahydrofolate + H+ (R01655, EC 3.5.4.9). Catalysed by methylenetetrahydrofolate dehydrogenase (NADP+) / methenyltetrahydrofolate cyclohydrolase: 5.
Step 4: 10-Formyltetrahydrofolate => Tetrahydrofolate. Tetrahydrofolate + Formate + ATP <=> ADP + Orthophosphate + 10-Formyltetrahydrofolate (R00943, EC 6.3.4.3). Catalysed by formate--tetrahydrofolate ligase: Ilyop_2205.

## Reaction sequence 10 (genes listed for only part of it)
Step 1: GTP => 2,5-Diamino-6-(5-phospho-D-ribosylamino)pyrimidin-4(3H)-one. GTP + 4 H2O <=> Formate + 2,5-Diamino-6-(5-phospho-D-ribosylamino)pyrimidin-4(3H)-one + 2 Orthophosphate (R00425, EC 3.5.4.25). Catalysed by 3,4-dihydroxy 2-butanone 4-phosphate synthase / GTP cyclohydrolase II: GTP cyclohydrolase II (Ilyop_2022).
Step 2: 2,5-Diamino-6-(5-phospho-D-ribosylamino)pyrimidin-4(3H)-one => 5-Amino-6-(5'-phosphoribosylamino)uracil. 2,5-Diamino-6-(5-phospho-D-ribosylamino)pyrimidin-4(3H)-one + H2O <=> 5-Amino-6-(5'-phosphoribosylamino)uracil + Ammonia (R03459, EC 3.5.4.26). Catalysed by diaminohydroxyphosphoribosylaminopyrimidine deaminase / 5-amino-6-(5-phosphoribosylamino)uracil reductase: Ilyop_2020.
Step 3: 5-Amino-6-(5'-phosphoribosylamino)uracil => 5-Amino-6-(5'-phospho-D-ribitylamino)uracil. 5-Amino-6-(5'-phospho-D-ribitylamino)uracil + NADP+ <=> 5-Amino-6-(5'-phosphoribosylamino)uracil + NADPH + H+ (R03458, EC 1.1.1.193). Catalysed by diaminohydroxyphosphoribosylaminopyrimidine deaminase / 5-amino-6-(5-phosphoribosylamino)uracil reductase: Ilyop_2020.
Step 4: 5-Amino-6-(5'-phospho-D-ribitylamino)uracil => 5-Amino-6-(1-D-ribitylamino)uracil. Reaction R07280. No gene is listed for this step.
Step 5: New starting compound: D-Ribulose 5-phosphate => L-3,4-Dihydroxybutan-2-one 4-phosphate. D-Ribulose 5-phosphate <=> L-3,4-Dihydroxybutan-2-one 4-phosphate + Formate (R07281, EC 4.1.99.12). Catalysed by 3,4-dihydroxy 2-butanone 4-phosphate synthase / GTP cyclohydrolase II: GTP cyclohydrolase II.
Step 6: 5-Amino-6-(1-D-ribitylamino)uracil + L-3,4-Dihydroxybutan-2-one 4-phosphate => 6,7-Dimethyl-8-(D-ribityl)lumazine. 5-Amino-6-(1-D-ribitylamino)uracil + L-3,4-Dihydroxybutan-2-one 4-phosphate <=> 6,7-Dimethyl-8-(D-ribityl)lumazine + 2 H2O + Orthophosphate (R04457, EC 2.5.1.78). Catalysed by 6,7-dimethyl-8-ribityllumazine synthase: Ilyop_2019.
Step 7: 6,7-Dimethyl-8-(D-ribityl)lumazine => Riboflavin. 2 6,7-Dimethyl-8-(D-ribityl)lumazine <=> Riboflavin + 5-Amino-6-(1-D-ribitylamino)uracil (R00066, EC 2.5.1.9). Catalysed by riboflavin synthase: Ilyop_2021.
Step 8: Riboflavin => FMN. ATP + Riboflavin <=> ADP + FMN (R00549, EC 2.7.1.26). Catalysed by riboflavin kinase / FMN adenylyltransferase: Ilyop_0865.
Step 9: FMN => FAD. ATP + FMN <=> Diphosphate + FAD (R00161, EC 2.7.7.2). Catalysed by riboflavin kinase / FMN adenylyltransferase: Ilyop_0865.

## Reaction sequence 11 (genes listed for only part of it)
Step 1: Malonyl-[acyl-carrier protein] => Malonyl-[acp] methyl ester. S-Adenosyl-L-methionine + Malonyl-[acyl-carrier protein] <=> S-Adenosyl-L-homocysteine + Malonyl-[acp] methyl ester (R09543, EC 2.1.1.197). Catalysed by malonyl-CoA O-methyltransferase: Ilyop_0229, Ilyop_2721.
Step 2: Malonyl-[acp] methyl ester => 3-Ketoglutaryl-[acp] methyl ester. Malonyl-[acp] methyl ester + Malonyl-[acyl-carrier protein] <=> 3-Ketoglutaryl-[acp] methyl ester + CO2 + Acyl-carrier protein (R10115, EC 2.3.1.179). Catalysed by 3-oxoacyl-[acyl-carrier-protein] synthase II: Ilyop_1507.
Step 3: 3-Ketoglutaryl-[acp] methyl ester => 3-Hydroxyglutaryl-[acp] methyl ester. 3-Ketoglutaryl-[acp] methyl ester + NADPH + H+ <=> 3-Hydroxyglutaryl-[acp] methyl ester + NADP+ (R10116, EC 1.1.1.100). Catalysed by 3-oxoacyl-[acyl-carrier protein] reductase: Ilyop_0274, Ilyop_1509, Ilyop_2112.
Step 4: 3-Hydroxyglutaryl-[acp] methyl ester => Enoylglutaryl-[acp] methyl ester. 3-Hydroxyglutaryl-[acp] methyl ester <=> Enoylglutaryl-[acp] methyl ester + H2O (R10117, EC 4.2.1.59). Catalysed by 3-hydroxyacyl-[acyl-carrier-protein] dehydratase: Ilyop_1114.
Step 5: Enoylglutaryl-[acp] methyl ester => Glutaryl-[acp] methyl ester. Reaction R10118. No gene is listed for this step.
Step 6: Glutaryl-[acp] methyl ester => 3-Ketopimeloyl-[acp] methyl ester. Glutaryl-[acp] methyl ester + Malonyl-[acyl-carrier protein] <=> 3-Ketopimeloyl-[acp] methyl ester + CO2 + Acyl-carrier protein (R10119, EC 2.3.1.179). Catalysed by 3-oxoacyl-[acyl-carrier-protein] synthase II: Ilyop_1507.
Step 7: 3-Ketopimeloyl-[acp] methyl ester => 3-Hydroxypimeloyl-[acp] methyl ester. 3-Ketopimeloyl-[acp] methyl ester + NADPH + H+ <=> 3-Hydroxypimeloyl-[acp] methyl ester + NADP+ (R10120, EC 1.1.1.100). Catalysed by 3-oxoacyl-[acyl-carrier protein] reductase: Ilyop_0274, Ilyop_1509, Ilyop_2112.
Step 8: 3-Hydroxypimeloyl-[acp] methyl ester => Enoylpimeloyl-[acp] methyl ester. 3-Hydroxypimeloyl-[acp] methyl ester <=> Enoylpimeloyl-[acp] methyl ester + H2O (R10121, EC 4.2.1.59). Catalysed by 3-hydroxyacyl-[acyl-carrier-protein] dehydratase: Ilyop_1114.
Step 9: Enoylpimeloyl-[acp] methyl ester => Pimeloyl-[acyl-carrier protein] methyl ester. Reaction R10122. No gene is listed for this step.
Step 10: Pimeloyl-[acyl-carrier protein] methyl ester => Pimeloyl-[acyl-carrier protein]. Pimeloyl-[acyl-carrier protein] methyl ester + H2O <=> Pimeloyl-[acyl-carrier protein] + Methanol (R09725, EC 3.1.1.85). Catalysed by pimeloyl-[acyl-carrier protein] methyl ester esterase: Ilyop_1080.

## Reaction sequence 12 (genes listed for only part of it)
Step 1: L-Glutamyl-tRNA(Glu) => (S)-4-Amino-5-oxopentanoate. L-Glutamyl-tRNA(Glu) + NADPH + H+ <=> (S)-4-Amino-5-oxopentanoate + tRNA(Glu) + NADP+ (R04109, EC 1.2.1.70). Catalysed by glutamyl-tRNA reductase: Ilyop_2376.
Step 2: (S)-4-Amino-5-oxopentanoate => 5-Aminolevulinate. 5-Aminolevulinate <=> (S)-4-Amino-5-oxopentanoate (R02272, EC 5.4.3.8). Catalysed by glutamate-1-semialdehyde 2,1-aminomutase: Ilyop_2380, Ilyop_2557.
Step 3: 5-Aminolevulinate => Porphobilinogen. 2 5-Aminolevulinate <=> Porphobilinogen + 2 H2O (R00036, EC 4.2.1.24). Catalysed by porphobilinogen synthase: Ilyop_2379.
Step 4: Porphobilinogen => Hydroxymethylbilane. 4 Porphobilinogen + H2O <=> Hydroxymethylbilane + 4 Ammonia (R00084, EC 2.5.1.61). Catalysed by hydroxymethylbilane synthase: Ilyop_2377.
Step 5: Hydroxymethylbilane => Uroporphyrinogen III. Hydroxymethylbilane <=> Uroporphyrinogen III + H2O (R03165, EC 4.2.1.75). Catalysed by uroporphyrinogen III methyltransferase / synthase: Ilyop_2378.
Step 6: Uroporphyrinogen III => Precorrin 2. Reaction R03194 (Ilyop_2378), as in step 1 of reaction sequence 1.
Step 7: Precorrin 2 => Sirohydrochlorin. Reaction R03947 (Ilyop_2385), as in step 2 of reaction sequence 1.
Step 8: Sirohydrochlorin => Siroheme. Reaction R02864. No gene is listed for this step.

## Reaction sequence 13 (genes listed for only part of it)
Step 1: GTP => 2,5-Diamino-6-(5-phospho-D-ribosylamino)pyrimidin-4(3H)-one. Reaction R00425 (GTP cyclohydrolase II), as in step 1 of reaction sequence 10.
Step 2: 2,5-Diamino-6-(5-phospho-D-ribosylamino)pyrimidin-4(3H)-one => Dihydroneopterin phosphate. Reaction R11072. No gene is listed for this step.
Step 3: Dihydroneopterin phosphate => 7,8-Dihydroneopterin. Reaction R04621. No gene is listed for this step.
Step 4: 7,8-Dihydroneopterin => 6-(Hydroxymethyl)-7,8-dihydropterin. 7,8-Dihydroneopterin <=> Glycolaldehyde + 6-(Hydroxymethyl)-7,8-dihydropterin (R03504, EC 4.1.2.25). Catalysed by 7,8-dihydroneopterin aldolase/epimerase/oxygenase: Ilyop_0842.
Step 5: 6-(Hydroxymethyl)-7,8-dihydropterin => 6-Hydroxymethyl-7,8-dihydropterin diphosphate. Reaction R03503. No gene is listed for this step.
Step 6: From the product of step 4: 6-(Hydroxymethyl)-7,8-dihydropterin => Dihydropteroate. 6-(Hydroxymethyl)-7,8-dihydropterin + 4-Aminobenzoate <=> Dihydropteroate + H2O (R03066, EC 2.5.1.15). Catalysed by dihydropteroate synthase: Ilyop_1709.
Step 7: From the product of step 5: 6-Hydroxymethyl-7,8-dihydropterin diphosphate => Dihydropteroate. 6-Hydroxymethyl-7,8-dihydropterin diphosphate + 4-Aminobenzoate <=> Diphosphate + Dihydropteroate (R03067, EC 2.5.1.15). Catalysed by dihydropteroate synthase: Ilyop_1709.
Step 8: Dihydropteroate => Dihydrofolate. ATP + Dihydropteroate + L-Glutamate <=> ADP + Orthophosphate + Dihydrofolate (R02237, EC 6.3.2.12, 6.3.2.17). Catalysed by dihydrofolate synthase / folylpolyglutamate synthase: Ilyop_0838.
Step 9: Dihydrofolate <=> Tetrahydrofolate. Tetrahydrofolate + NAD+ <=> Dihydrofolate + NADH + H+ (R00936, EC 1.5.1.3). Catalysed by dihydrofolate reductase: Ilyop_0482. Alternatively: Tetrahydrofolate + NADP+ <=> Dihydrofolate + NADPH + H+ (R00939, EC 1.5.1.3). Catalysed by dihydrofolate reductase: Ilyop_0482.

## Reaction sequence 14 (genes listed for only part of it)
Step 1: Uroporphyrinogen III => Precorrin 2. Reaction R03194 (Ilyop_2378), as in step 1 of reaction sequence 1.
Step 2: Precorrin 2 => Precorrin 3A. S-Adenosyl-L-methionine + Precorrin 2 <=> S-Adenosyl-L-homocysteine + Precorrin 3A + H+ (R03948, EC 2.1.1.130). Catalysed by precorrin-2/cobalt-factor-2 C20-methyltransferase: Ilyop_2368.
Step 3: Precorrin 3A => Precorrin 3B. Reaction R05217. No gene is listed for this step.
Step 4: Precorrin 3B => Precorrin 4. S-Adenosyl-L-methionine + Precorrin 3B <=> S-Adenosyl-L-homocysteine + Precorrin 4 (R05180, EC 2.1.1.131). Catalysed by precorrin-3B C17-methyltransferase / cobalt-factor III methyltransferase: Ilyop_2371.
Step 5: Precorrin 4 => Precorrin 5. S-Adenosyl-L-methionine + Precorrin 4 <=> S-Adenosyl-L-homocysteine + Precorrin 5 (R05181, EC 2.1.1.133). Catalysed by precorrin-4/cobalt-precorrin-4 C11-methyltransferase: precorrin-4 C11-methyltransferase.
Step 6: Precorrin 5 => Precorrin 6X. Reaction R05219. No gene is listed for this step.
Step 7: Precorrin 6X => Precorrin 6Y. Precorrin 6Y + NADP+ <=> Precorrin 6X + NADPH + H+ (R05150, EC 1.3.1.54). Catalysed by precorrin-6A/cobalt-precorrin-6A reductase: Ilyop_2372.
Step 8: Precorrin 6Y => Precorrin 8X. Reaction R05149. No gene is listed for this step.
Step 9: Precorrin 8X <=> Hydrogenobyrinate (R05177, EC 5.4.99.61). Catalysed by precorrin-8X/cobalt-precorrin-8 methylmutase: Ilyop_2364.
Step 10: Hydrogenobyrinate => Hydrogenobyrinate a,c diamide. Hydrogenobyrinate + 2 L-Glutamine + 2 ATP + 2 H2O <=> Hydrogenobyrinate a,c diamide + 2 Orthophosphate + 2 L-Glutamate + 2 ADP (R05224, EC 6.3.5.9). Catalysed by cobyrinic acid a,c-diamide synthase: hydrogenobyrinic acid a.
Step 11: Hydrogenobyrinate a,c diamide => Cob(II)yrinate a,c diamide. Reaction R05227. No gene is listed for this step.

## Reaction sequence 15 (genes listed for only part of it)
Step 1: Sulfur-carrier protein => Adenylyl-[sulfur-carrier protein]. Sulfur-carrier protein + ATP <=> Adenylyl-[sulfur-carrier protein] + Diphosphate (R07459, EC 2.7.7.73). Catalysed by sulfur carrier protein ThiS adenylyltransferase: Ilyop_1185.
Step 2: Adenylyl-[sulfur-carrier protein] => Thiocarboxy-[sulfur-carrier protein]. Reaction R07461. No gene is listed for this step.
Step 3: New starting compound: L-Tyrosine => Iminoglycine. L-Tyrosine + S-Adenosyl-L-methionine + Reduced acceptor <=> Iminoglycine + 4-Cresol + 5'-Deoxyadenosine + L-Methionine + Acceptor (R10246, EC 4.1.99.19). Catalysed by 2-iminoacetate synthase: Ilyop_0481, Ilyop_1184.
Step 4: 1-Deoxy-D-xylulose 5-phosphate + Iminoglycine + Thiocarboxy-[sulfur-carrier protein] => 2-[(2R,5Z)-2-Carboxy-4-methylthiazol-5(2H)-ylidene]ethyl phosphate. 1-Deoxy-D-xylulose 5-phosphate + Iminoglycine + Thiocarboxy-[sulfur-carrier protein] <=> 2-[(2R,5Z)-2-Carboxy-4-methylthiazol-5(2H)-ylidene]ethyl phosphate + Sulfur-carrier protein + 2 H2O (R10247, EC 2.8.1.10). Catalysed by thiazole synthase: Ilyop_1183.
Step 5: 2-[(2R,5Z)-2-Carboxy-4-methylthiazol-5(2H)-ylidene]ethyl phosphate => 2-(2-Carboxy-4-methylthiazol-5-yl)ethyl phosphate. Reaction R09977. No gene is listed for this step.
Step 6: New starting compound: Aminoimidazole ribotide => 4-Amino-2-methyl-5-(phosphooxymethyl)pyrimidine. Aminoimidazole ribotide + S-Adenosyl-L-methionine <=> 4-Amino-2-methyl-5-(phosphooxymethyl)pyrimidine + 5'-Deoxyadenosine + L-Methionine + Formate + CO (R03472, EC 4.1.99.17). Catalysed by phosphomethylpyrimidine synthase: Ilyop_1181.
Step 7: 4-Amino-2-methyl-5-(phosphooxymethyl)pyrimidine => 4-Amino-5-hydroxymethyl-2-methylpyrimidine diphosphate. Reaction R04509. No gene is listed for this step.
Step 8: 4-Amino-5-hydroxymethyl-2-methylpyrimidine diphosphate + 2-(2-Carboxy-4-methylthiazol-5-yl)ethyl phosphate => Thiamin monophosphate. 4-Amino-5-hydroxymethyl-2-methylpyrimidine diphosphate + 2-(2-Carboxy-4-methylthiazol-5-yl)ethyl phosphate <=> Thiamin monophosphate + Diphosphate + CO2 (R10712, EC 2.5.1.3). Catalysed by thiamine-phosphate pyrophosphorylase: Ilyop_1186.
Step 9: Thiamin monophosphate => Thiamin diphosphate. Reaction R00617. No gene is listed for this step.

## Reaction sequence 16 (genes listed for only part of it)
Step 1: Pimeloyl-[acyl-carrier protein] => 8-Amino-7-oxononanoate. Pimeloyl-[acyl-carrier protein] + L-Alanine <=> 8-Amino-7-oxononanoate + Acyl-carrier protein + CO2 (R10124, EC 2.3.1.47). Catalysed by 8-amino-7-oxononanoate synthase: Ilyop_1465.
Step 2: New starting compound: Pimeloyl-CoA => 8-Amino-7-oxononanoate. Pimeloyl-CoA + L-Alanine <=> 8-Amino-7-oxononanoate + CoA + CO2 (R03210, EC 2.3.1.47). Catalysed by 8-amino-7-oxononanoate synthase: Ilyop_1465.
Step 3: 8-Amino-7-oxononanoate => 7,8-Diaminononanoate. S-Adenosyl-L-methionine + 8-Amino-7-oxononanoate <=> S-Adenosyl-4-methylthio-2-oxobutanoate + 7,8-Diaminononanoate (R03231, EC 2.6.1.62). Catalysed by adenosylmethionine---8-amino-7-oxononanoate aminotransferase: Ilyop_1768.
Step 4: 7,8-Diaminononanoate => Dethiobiotin. Reaction R03182. No gene is listed for this step.
Step 5: Dethiobiotin => Biotin. Dethiobiotin + Sulfur donor + 2 S-Adenosyl-L-methionine + 2 e- + 2 H+ <=> Biotin + 2 L-Methionine + 2 5'-Deoxyadenosine (R01078, EC 2.8.1.6). Catalysed by biotin synthase: Ilyop_0228, Ilyop_1780, Ilyop_2722.

## Further reactions
- L-Glutamate => L-Glutamyl-tRNA(Glu). tRNA(Glu) + L-Glutamate + ATP <=> L-Glutamyl-tRNA(Glu) + Diphosphate + AMP (R05578, EC 6.1.1.17). Catalysed by glutamyl-tRNA synthetase: Ilyop_0349.
- D-Fructose 6-phosphate => D-Mannose 6-phosphate. D-Mannose 6-phosphate <=> D-Fructose 6-phosphate (R00772, EC 5.3.1.8). Catalysed by mannose-6-phosphate isomerase: Ilyop_0749.
- D-Glucose 1-phosphate => UDP-glucose. UTP + D-Glucose 1-phosphate <=> Diphosphate + UDP-glucose (R00289, EC 2.7.7.9). Catalysed by UTP--glucose-1-phosphate uridylyltransferase: Ilyop_0656.
- UDP-glucose => UDP-glucuronate. UDP-glucose + H2O + 2 NAD+ <=> UDP-glucuronate + 2 NADH + 2 H+ (R00286, EC 1.1.1.22). Catalysed by UDPglucose 6-dehydrogenase: Ilyop_0397, Ilyop_2242.
- 2-Oxo-3-hydroxy-4-phosphobutanoate <=> O-Phospho-4-hydroxy-L-threonine. O-Phospho-4-hydroxy-L-threonine + 2-Oxoglutarate <=> 2-Oxo-3-hydroxy-4-phosphobutanoate + L-Glutamate (R05085, EC 2.6.1.52). Catalysed by phosphoserine aminotransferase: Ilyop_2258.
- Pyridoxine phosphate => Pyridoxal phosphate. Pyridoxine phosphate + Oxygen <=> Hydrogen peroxide + Pyridoxal phosphate (R00278, EC 1.4.3.5). Catalysed by pyridoxamine 5'-phosphate oxidase: Ilyop_2765.
- Thiamine => Thiamin diphosphate. ATP + Thiamine <=> AMP + Thiamin diphosphate (R00619, EC 2.7.6.2). Catalysed by thiamine pyrophosphokinase: Ilyop_1344.
- GTP => (8S)-3',8-Cyclo-7,8-dihydroguanosine 5'-triphosphate. GTP + S-Adenosyl-L-methionine + Reduced acceptor <=> (8S)-3',8-Cyclo-7,8-dihydroguanosine 5'-triphosphate + 5'-Deoxyadenosine + L-Methionine + Acceptor (R09394, EC 4.1.99.22). Catalysed by GTP 3',8-cyclase: Ilyop_1301.
- (8S)-3',8-Cyclo-7,8-dihydroguanosine 5'-triphosphate => Precursor Z. (8S)-3',8-Cyclo-7,8-dihydroguanosine 5'-triphosphate + H2O <=> Precursor Z + Diphosphate (R11372, EC 4.6.1.17). Catalysed by cyclic pyranopterin monophosphate synthase: Ilyop_1300.
- Adenylated molybdopterin => Molybdoenzyme molybdenum cofactor. Adenylated molybdopterin + Molybdate <=> Molybdoenzyme molybdenum cofactor + AMP + H2O (R09735, EC 2.10.1.1). Catalysed by molybdopterin molybdotransferase: Ilyop_1302, Ilyop_1303.
- D-Ribose 5-phosphate + D-Glyceraldehyde 3-phosphate + L-Glutamine => Pyridoxal phosphate. D-Ribose 5-phosphate + D-Glyceraldehyde 3-phosphate + L-Glutamine <=> Pyridoxal phosphate + L-Glutamate + 3 H2O + Orthophosphate (R10089, EC 4.3.3.6). Catalysed by pyridoxal 5'-phosphate synthase pdxS subunit: Ilyop_1104; pyridoxal 5'-phosphate synthase pdxT subunit: Ilyop_1105.
- Chorismate => 4-Amino-4-deoxychorismate. Chorismate + L-Glutamine <=> 4-Amino-4-deoxychorismate + L-Glutamate (R01716, EC 2.6.1.85). Catalysed by para-aminobenzoate synthetase component II: Ilyop_0564; para-aminobenzoate synthetase component I: Ilyop_0563.
- 4-Amino-4-deoxychorismate => 4-Aminobenzoate. 4-Amino-4-deoxychorismate <=> 4-Aminobenzoate + Pyruvate (R05553, EC 4.1.3.38). Catalysed by 4-amino-4-deoxychorismate lyase: Ilyop_0562.
- GTP => 7,8-Dihydroneopterin 3'-triphosphate. GTP + H2O <=> 7,8-Dihydroneopterin 3'-triphosphate + Formate (R00424, EC 3.5.4.16). Catalysed by GTP cyclohydrolase IA: Ilyop_2276.
- 7,8-Dihydroneopterin 3'-triphosphate => 6-Pyruvoyltetrahydropterin. 7,8-Dihydroneopterin 3'-triphosphate <=> 6-Pyruvoyltetrahydropterin + Triphosphate (R04286, EC 4.2.3.12). Catalysed by 6-pyruvoyltetrahydropterin/6-carboxytetrahydropterin synthase: Ilyop_2278.
- 4-Methyl-5-(2-phosphooxyethyl)thiazole + 4-Amino-5-hydroxymethyl-2-methylpyrimidine diphosphate => Thiamin monophosphate. 4-Amino-5-hydroxymethyl-2-methylpyrimidine diphosphate + 4-Methyl-5-(2-phosphooxyethyl)thiazole <=> Diphosphate + Thiamin monophosphate (R03223, EC 2.5.1.3). Catalysed by thiamine-phosphate pyrophosphorylase: Ilyop_1186.
- NAD+ => NADP+. ATP + NAD+ <=> ADP + NADP+ (R00104, EC 2.7.1.23). Catalysed by NAD+ kinase: Ilyop_1479.
- 6-Hydroxymethyl-7,8-dihydropterin diphosphate => N-[(7,8-Dihydropterin-6-yl)methyl]-4-(beta-D-ribofuranosyl)aniline 5'-phosphate. 6-Hydroxymethyl-7,8-dihydropterin diphosphate + 4-(beta-D-Ribofuranosyl)aniline 5'-phosphate <=> N-[(7,8-Dihydropterin-6-yl)methyl]-4-(beta-D-ribofuranosyl)aniline 5'-phosphate + Diphosphate (R10339, EC 2.5.1.105). Catalysed by 7,8-dihydropterin-6-yl-methyl-4-(beta-D-ribofuranosyl)aminobenzene 5'-phosphate synthase: Ilyop_1245.
- Dihydrofolate <=> Folate. Dihydrofolate + NAD+ <=> Folate + NADH + H+ (R02235, EC 1.5.1.3). Catalysed by dihydrofolate reductase: Ilyop_0482.
- Folate => Tetrahydrofolate. Tetrahydrofolate + 2 NAD+ <=> Folate + 2 NADH + 2 H+ (R00937, EC 1.5.1.3). Catalysed by dihydrofolate reductase: Ilyop_0482.
- Tetrahydrofolate <=> THF-L-glutamate. ATP + Tetrahydrofolate + L-Glutamate <=> ADP + Orthophosphate + THF-L-glutamate (R00942, EC 6.3.2.17). Catalysed by dihydrofolate synthase / folylpolyglutamate synthase: Ilyop_0838.
- Folate => Tetrahydrofolate. Tetrahydrofolate + 2 NADP+ <=> Folate + 2 NADPH + 2 H+ (R00940, EC 1.5.1.3). Catalysed by dihydrofolate reductase: Ilyop_0482.
- Dihydrofolate <=> Folate. Dihydrofolate + NADP+ <=> Folate + NADPH + H+ (R02236, EC 1.5.1.3). Catalysed by dihydrofolate reductase: Ilyop_0482.
- UDP-glucuronate <=> UDP-D-galacturonate (R01385, EC 5.1.3.6). Catalysed by UDP-glucuronate 4-epimerase: Ilyop_0396, Ilyop_2446, Ilyop_2745.
- Enzyme N6-(dihydrolipoyl)lysine <=> Enzyme N6-(lipoyl)lysine. Enzyme N6-(dihydrolipoyl)lysine + NAD+ <=> Enzyme N6-(lipoyl)lysine + NADH + H+ (R07618, EC 1.8.1.4). Catalysed by dihydrolipoyl dehydrogenase: Ilyop_1890.
- L-Methionine => S-Adenosyl-L-methionine. Orthophosphate + Diphosphate + S-Adenosyl-L-methionine <=> ATP + L-Methionine + H2O (R00177, EC 2.5.1.6). Catalysed by S-adenosylmethionine synthetase: Ilyop_0535, Ilyop_1203.
- Nicotinamide => Nicotinate. Nicotinamide + H2O <=> Nicotinate + Ammonia (R01268, EC 3.5.1.19). Catalysed by nicotinamidase/pyrazinamidase: Ilyop_1779.
- Nicotinate => Nicotinate D-ribonucleotide. Nicotinate D-ribonucleotide + Diphosphate + ADP + Orthophosphate <=> Nicotinate + 5-Phospho-alpha-D-ribose 1-diphosphate + ATP + H2O + H+ (R01724, EC 6.3.4.21). Catalysed by nicotinate phosphoribosyltransferase: Ilyop_2800.
- Cob(I)alamin => Cobamide coenzyme. ATP + Cob(I)alamin <=> Triphosphate + Cobamide coenzyme (R01492, EC 2.5.1.17). Catalysed by cob(I)alamin adenosyltransferase: Ilyop_0601; cob(I)alamin adenosyltransferase: Ilyop_1593.
- L-Cysteine => [Enzyme]-S-sulfanylcysteine. [Enzyme]-cysteine + L-Cysteine <=> [Enzyme]-S-sulfanylcysteine + L-Alanine (R07460, EC 2.8.1.7). Catalysed by cysteine desulfurase: Ilyop_1753, Ilyop_2793.
- Octanoic acid => [Lipoyl-carrier protein E2]-N6-octanoyl-L-lysine. ATP + Octanoic acid + Lipoyl-carrier protein E2 <=> [Lipoyl-carrier protein E2]-N6-octanoyl-L-lysine + AMP + Diphosphate (R12429, EC 6.3.1.20). Catalysed by lipoate---protein ligase: Ilyop_1891.
- 7,8-Dihydrobiopterin => Tetrahydrobiopterin. Tetrahydrobiopterin + NADP+ <=> 7,8-Dihydrobiopterin + NADPH + H+ (R11765, EC 1.5.1.3). Catalysed by dihydrofolate reductase: Ilyop_0482.
- THF-polyglutamate <=> THF-polyglutamate. ATP + THF-polyglutamate(n) + L-Glutamate <=> ADP + Orthophosphate + THF-polyglutamate(n+1) (R04241, EC 6.3.2.17). Catalysed by dihydrofolate synthase / folylpolyglutamate synthase: Ilyop_0838.

Name of this pathway: Biosynthesis of cofactors - Ilyobacter polytropus
KEGG pathway ipo01240
Class: Pathway map

## Modules complete in this genome
- Adenine ribonucleotide biosynthesis, IMP => ADP,ATP (M00049)
- De novo pyrimidine biosynthesis, glutamine (+ PRPP) => UMP (M00051)
- Pyrimidine ribonucleotide biosynthesis, UMP => UDP/UTP,CDP/CTP (M00052)
- C1-unit interconversion, prokaryotes (M00140)
- NAD biosynthesis, aspartate => quinolinate => NAD (M00115)
- Pantothenate biosynthesis, valine/L-aspartate => pantothenate (M00119)
- Coenzyme A biosynthesis, pantothenate => CoA (M00120)
- Cobalamin biosynthesis, cobyrinate a,c-diamide => cobalamin (M00122)
- Pyridoxal phosphate biosynthesis, R5P + glyceraldehyde-3P + glutamine => pyridoxal-P (M00916)
- Cobalamin biosynthesis, anaerobic, uroporphyrinogen III => sirohydrochlorin => cobyrinate a,c-diamide (M00924)
